694055.4 (emmamglass/ProbioticsAndWomensHealth), a genome-scale metabolic model of Ornithinibacillus contaminans: subsystems with one or two reactions
The model file names no subsystems; reactions are grouped by the subsystem or pathway that their identifiers have in BiGG, VMH, KEGG or MetaCyc, so a group may be only a fragment of its pathway.
Gene identifiers with a prefix, such as sxi:SXIM_43020, appear to be sequence matches in KEGG and can belong to other species.

Phosphonate and phosphinate metabolism
1. acetyl-CoA:demethylphosphinothricin N-acetyltransferase, EC 2.3.1.-, 2.3.1.183
   Demethylphosphinothricin + Acetyl-CoA <=> N-Adpt + CoA + H+  (cytosol)
   Genes: sxi:SXIM_43020 or saly:E8E00_06170

pyruvate fermentation to acetate and lactate I
1. Pyruvate Dehydrogenase, EC 1.2.1.-, 1.2.1.M10, 1.2.4.1
   NAD + CoA + Pyruvate <=> NADH + CO2 + Acetyl-CoA  (cytosol)
   Genes: vhl:BME96_11480 or spsy:AZE41_14020 or vmo:VMUT_1161 or beo:BEH_00950 or bkw:BkAM31D_07550 or vil:CFK37_10920 or vir:X953_12665 or lhf:JCM16775_0836 or ocn:CUC15_08495 or lgo:JCM16774_1758 or vne:CFK40_10010 or grc:GI584_10235 or vne:CFK40_04830 or vne:CFK40_04835 or aqt:FN924_07595 or ppf:Pput_0592 or hdf:AArcSl_2899

acetyl-CoA fermentation to butanoate II
1. (S)-3-Hydroxybutanoyl-CoA:NADP+ oxidoreductase, EC 1.1.1.157, 1.1.1.36
   3-Hydroxybutanoyl-CoA + NADP <=> NADPH + H+ + Acetoacetyl-CoA  (cytosol)
   Genes: vil:CFK37_07190 or ocn:CUC15_17680

Biosynthesis of unsaturated fatty acids
1. rxn07573, EC 1.1.1.-
   3-Oxostearoyl-CoA + NADPH + H+ <=> 3-Hydroxystearoyl-CoA + NADP  (cytosol)
   Genes: lao:AOX59_02655 or spos:DV702_01235 or bfd:NCTC4823_02515 or gka:GK1471 or hli:HLI_15380 or ocn:CUC15_09005 or gma:AciX8_1143 or hhf:E2K99_11815 or vim:GWK91_06960 or dwd:DSCW_59060 or spoa:EQM13_17665 or dwd:DSCW_59070

superpathway of seleno-compound metabolism
1. O3-Acetyl-L-serine acetate-lyase (adding hydrogen sulfide), EC 2.5.1.47
   Selenide + O-Acetyl-L-serine <=> Selenocysteine + Acetate  (cytosol)
   Genes: vhl:BME96_00470 or acel:acsn021_34500 or toc:Toce_0711 or csr:Cspa_c17650 or bph:Bphy_7479

molybdenum cofactor biosynthesis
1. ATP:molybdopterin adenylyltransferase, EC 2.7.7.75
   Molybdopterin + ATP <=> 5'-O-{[({[(5aR,8R,9aR)-2-amino-4-oxo-6-sulfanyl-7-sulfido-3,5,5a,8,9a,10-hexahydro-4H-pyrano[3,2-g]pteridin-8-yl]methoxy}phosphinato)oxy]phosphinato}adenosine + PPi  (cytosol)
   Genes: ocn:CUC15_16125 or rpne:NCTC8284_03738
2. Adenylyl-Molybdopterin:Molybdate Molybdate Transferase (Amp-Forming), EC 2.10.1.1
   Molybdate + H+ + 5'-O-{[({[(5aR,8R,9aR)-2-amino-4-oxo-6-sulfanyl-7-sulfido-3,5,5a,8,9a,10-hexahydro-4H-pyrano[3,2-g]pteridin-8-yl]methoxy}phosphinato)oxy]phosphinato}adenosine <=> Mo-molybdopterin + H2O + AMP  (cytosol)
   Genes: iva:Isova_2221 or aai:AARI_04680 or csci:HDCHBGLK_02745 or ocn:CUC15_16150 or dsh:Dshi_3284

Bisphenol degradation
1. 4-Hydroxyacetophenone Monooxygenase, EC 1.14.13.84
   4'-Hydroxyacetophenone + NADPH + O2 => 4-Hydroxyphenylacetate + H2O + NADP  (cytosol)
   Genes: not:C7W88_20535

Styrene degradation
1. Acrylamidase, EC 3.5.1.4
   Acrylamide + H2O => Acrylate + NH3  (cytosol)
   Genes: fbt:D770_25305 or vhl:BME96_02660 or vei:Veis_0353 or lagg:B0E33_10030
2. rxn03704, EC 1.13.11.2
   3-Vinylcatechol + O2 => 2-Hydroxy-6-oxoocta-2,4,7-trienoate + H+  (cytosol)
   Genes: bcl:ABC0839 or vil:CFK37_10895

superpathway of cytosolic glycolysis (plants), pyruvate dehydrogenase and TCA cycle
1. 2-Oxoglutarate dehydrogenase complex, EC 1.2.1.M9, 1.2.4.2, 1.8.1.4
   NAD + CoA + 2-Oxoglutarate <=> NADH + CO2 + Succinyl-CoA  (cytosol)
   Genes: bkw:BkAM31D_07550 or ocn:CUC15_08495 or vne:CFK40_10010 or grc:GI584_10235 or vne:CFK40_04835 or vil:CFK37_01240 or vhl:BME96_04025

Ethylbenzene degradation
1. R05506, EC 2.3.1.-, 2.3.1.16
   Benzoyl acetyl-CoA + CoA <=> Benzoyl-CoA + Acetyl-CoA  (cytosol)
   Genes: vim:GWK91_06955 or oih:OB2394 or pmar:B0X71_02380

unsaturated, even numbered fatty acid beta-oxidation
1. Atech2, EC 4.2.1.119, 4.2.1.17, 4.2.1.55
   3-Hydroxybutanoyl-CoA <=> H2O + Crotonyl-CoA  (cytosol)
   Genes: vil:CFK37_07180 or dex:HWD60_13890

enterobacterial common antigen biosynthesis
1. Udp-N-Acetyl-D-Glucosamine:Undecaprenyl-Phosphate N-Acetyl-D-Glucosamine Phosphotransferase, EC 2.7.8.33
   Undecaprenylphosphate + UDP-N-acetylglucosamine <=> Undecaprenyl diphospho N-acetyl-glucosamine + UMP  (cytosol)
   Genes: vig:BKP57_08020 or bun:Bun01g_12450

base-degraded thiamine salvage
1. 4-amino-5-aminomethyl-2-methylpyrimidine aminohydrolase, EC 3.5.99.2
   NH3 + Toxopyrimidine => (4-amino-2-methylpyrimidin-5-yl)methanaminium + H2O + H+  (cytosol)
   Genes: bon:A361_02270

Arachidonic acid metabolism
1. Glutathione: 15-HPETE oxidoreductase, EC 1.11.1.9
   15(S)-HPETE + 2 GSH => Oxidized glutathione + 15(S)-HETE + H2O  (cytosol)
   Genes: vhl:BME96_02090 or dori:FH5T_16705
2. Glutathione: 5-HPETE oxidoreductase, EC 1.11.1.9
   5(S)-HPETE + 2 GSH => 5-HETE + H2O + Oxidized glutathione  (cytosol)
   Genes: vhl:BME96_02090 or dori:FH5T_16705

Steroid hormone biosynthesis
1. Estrone 3-sulfate sulfohydrolase, EC 3.1.6.1, 3.1.6.2
   Estrone 3-sulfate + H2O => Estrone + Sulfate + H+  (cytosol)
   Genes: vir:X953_15095

Caprolactam degradation
1. N-cyclohexylformamide hydro-lyase, EC 4.2.1.103
   N-Cyclohexylformamide + H+ <=> Cyclohexyl isocyanide + H2O  (cytosol)
   Genes: afi:Acife_1491 or avi:Avi_7628

Naphthalene degradation
1. Alcohol:Nad+ Oxidoreductase, EC 1.1.1.1
   (2-Naphthyl)methanol + NAD <=> 2-Naphthaldehyde + NADH + H+  (cytosol)
   Genes: bkw:BkAM31D_07355 or btk:BT9727_0165
2. 1-Hydroxymethylnaphthalene:Nad+ Oxidoreductase, EC 1.1.1.1
   1-Naphthalenemethanol + NAD <=> 1-Naphthaldehyde + NADH + H+  (cytosol)
   Genes: bkw:BkAM31D_07355 or btk:BT9727_0165

Penicillin and cephalosporin biosynthesis
1. Cephalosporin-C acetylhdrolase, EC 3.1.1.41
   Cephalosporin C + H2O <=> Deacetylcephalosporin C + Acetate + H+  (cytosol)
   Genes: bae:BATR1942_20230 or pih:UB51_23590

Biosynthesis of vancomycin group antibiotics
1. rxn04480
   dTDP 1-ester with (6R)-5,6-dihydro-4-hydroxy-6-methyl-5-oxo-2H-pyran + Pyridoxamine phosphate <=> dTDP-3-amino-2,3,6-trideoxy-D-threo-hexopyranos-4-ulose + Pyridoxal phosphate  (cytosol)
   Genes: amyy:YIM_11615

Polyketide sugar unit biosynthesis
1. Dtdp-3-Amino-3,4,6-Trideoxy-D-Glucose:2-Oxoglutarate Aminotransferase, EC 2.6.1.-
   dTDP-3-oxo-4,6-dideoxy-D-glucose + L-Glutamate <=> dTDP-3-amino-3,4,6-trideoxy-D-glucose + 2-Oxoglutarate  (cytosol)
   Genes: amyy:YIM_11615

glycerol degradation V
1. Phosphoenolpyruvate:glycerone phosphotransferase, EC 2.7.1.121
   Glycerone + Phosphoenolpyruvate => Pyruvate + Glycerone-phosphate  (cytosol)
   Genes: aqt:FN924_14695 or parr:EOJ32_14045 or ocn:CUC15_14080 or ssm:Spirs_2699 or arca:HC352_05765 or vim:GWK91_09940 or tpro:Ga0080559_TMP3676 or oan:Oant_4071

Steroid degradation
1. Androsta-1,4-Diene-3,17-Dione,Nadh:Oxygen Oxidoreductase (9Alpha-Hydroxylating), EC 1.14.13.142
   1,4-Androstadiene-3,17-dione + NADH + O2 + H+ => 9alpha-Hydroxyandrosta-1,4-diene-3,17-dione + H2O + NAD  (cytosol)
   Genes: samy:DB32_002248 or gmr:GmarT_59890
2. 3-Hydroxy-9,10-Secoandrosta-1,3,5(10)-Triene-9,17-Dione,Fmnh2:Oxygen Oxidoreductase, EC 1.14.14.12
   3-HSA + O2 + FMNH2 => 3,4-Dihydroxy-9,10-secoandrosta-1,3,5(10)-triene-9,17-dione + H2O + FMN  (cytosol)
   Genes: cuh:BJN34_36040

cyanate degradation
1. Carbonic acid hydro-lyase, EC 4.2.1.1
   H+ + H2CO3 <=> H2O + CO2  (cytosol)
   Genes: asip:AQUSIP_11000 or vir:X953_04890

beta-alanine biosynthesis II
1. Propionate--Coa Ligase, EC 6.2.1.1, 6.2.1.17
   ATP + CoA + Propionate => PPi + AMP + H+ + Propionyl-CoA  (cytosol)
   Genes: vhl:BME96_00145 or vil:CFK37_02065

Lipoic acid metabolism
1. ATP:lipoate adenylyltransferase, EC 2.7.7.63
   (R)-Lipoic acid + ATP => PPi + Lipoyl-AMP  (cytosol)
   Genes: lao:AOX59_08700 or plh:VT85_09320
2. rxn07585, EC 2.7.7.63
   Lipoyl-AMP + Apoprotein <=> Protein N6-(lipoyl)lysine + AMP + 2 H+  (cytosol)
   Genes: lao:AOX59_08700 or plh:VT85_09320

Biosynthesis of ansamycins
1. 1-deoxy-1-imino-D-erythrose 4-phosphate synthase, EC 2.2.1.1
   Aminofructose 6-phosphate + ribose-5-phosphate <=> Iminoerythrose 4-phosphate + Sedoheptulose7-phosphate  (cytosol)
   Genes: apv:Apar_0129 or aqt:FN924_08915

Carbon fixation in photosynthetic organisms
1. Transketolase, Putative, EC 2.2.1.1
   D-fructose-6-phosphate + Glyceraldehyde3-phosphate <=> D-Erythrose4-phosphate + D-Xylulose5-phosphate  (cytosol)
   Genes: apv:Apar_0129 or aqt:FN924_08915
2. Sedoheptulose 1,7-Bisphosphate D-Glyceraldehyde-3-Phosphate-Lyase, EC 4.1.2.-, 4.1.2.13
   Glycerone-phosphate + D-Erythrose4-phosphate <=> Sedoheptulose 1,7-bisphosphate  (cytosol)
   Genes: ocn:CUC15_17640

N-Glycan biosynthesis
1. GDPmannose:dolichyl-phosphate O-beta-D-mannosyltransferase, EC 2.4.1.83
   Dolichyl phosphate + H+ + GDP-mannose <=> Dolichyl phosphate D-mannose + GDP  (cytosol)
   Genes: osp:Odosp_2481 or fnu:FN1094

trehalose degradation I (low osmolarity)
1. R06113, EC 3.2.1.122, 3.2.1.93
   H2O + Trehalose 6-phosphate <=> beta-D-Glucose + beta-D-Glucose 6-phosphate  (cytosol)
   Genes: vim:GWK91_10030

superpathway of (Kdo)2-lipid A biosynthesis
1. D-Arabinose-5-Phosphate Aldose-Ketose-Isomerase, EC 5.3.1.13
   D-Ribulose5-phosphate <=> D-Arabinose5-phosphate  (cytosol)
   Genes: hor:Hore_18910 or ntr:B0W44_12585

Phenylpropanoid biosynthesis
1. Beta-D-Glucosyl-2-Coumarinate Glucohydrolase, EC 3.2.1.21
   beta-D-Glucosyl-2-coumarinate + H2O <=> 2-Coumarinate + beta-D-Glucose  (cytosol)
   Genes: now:GBF35_11770 or noa:BKM31_32915
2. S-Adenosyl-L-Methionine:Caffeoyl-Coa 3-O-Methyltransferase, EC 2.1.1.104
   5-Hydroxyferuloyl-CoA + S-Adenosyl-L-methionine <=> Sinapoyl-CoA + S-Adenosyl-homocysteine + H+  (cytosol)
   Genes: bce:BC4378

Toluene degradation
1. 4-Methylmuconolactone lyase (decyclizing), EC 5.5.1.1, 5.5.1.7
   4-Methylmuconolactone => H+ + 3-Methyl-cis,cis-muconate  (cytosol)
   Genes: alw:FOB21_01910
2. muconate cycloisomerase, EC 5.5.1.1
   3-Methyl-cis,cis-muconate + H+ <=> 3-Methylmuconolactone  (cytosol)
   Genes: alw:FOB21_01910

Aminoacyl-tRNA biosynthesis
1. Glu-Trna(Gln):L-Glutamine Amido-Ligase(Adp-Forming), EC 6.3.5.7
   Glu-tRNA(Gln) + H2O + ATP + L-Glutamine <=> Gln-tRNA(Gln) + ADP + Phosphate + L-Glutamate + H+  (cytosol)
   Genes: vhl:BME96_02865 or vir:X953_03630 or vir:X953_03640
2. Asp-tRNA(Asn):L-glutamine amido-ligase (ADP-forming), EC 6.3.5.6
   Asn-tRNA(Asn) + ADP + Phosphate + L-Glutamate + 2 H+ <=> Asp-tRNA(Asn) + H2O + ATP + L-Glutamine  (cytosol)
   Genes: vhl:BME96_02865 or vir:X953_03630 or vir:X953_03640

Biosynthesis of siderophore group nonribosomal peptides
1. Isochorismate pyruvate-hydrolase, EC 3.3.2.1
   H2O + Isochorismate <=> 2,3-Dihydroxy-2,3-dihydrobenzoate + Pyruvate  (cytosol)
   Genes: thp:BG95_01290

Isoflavonoid biosynthesis
1. 2',7-dihydroxy-4',5'-methylenedioxyisoflavone reductase, EC 1.3.1.45
   Vestitone + NADP <=> 2'-Hydroformononetin + NADPH + 2 H+  (cytosol)
   Genes: noi:FCL41_01510

Tropane, piperidine and pyridine alkaloid biosynthesis
1. (S)-2-Amino-6-Oxohexanoate Hydro-Lyase (Spontaneous), EC 1.4.1.18
   delta1-Piperideine-6-L-carboxylate + H2O + H+ <=> 2-Aminoadipate 6-semialdehyde  (cytosol)
   Genes: vhl:BME96_03055
2. L-Lysine:NAD+ 6-oxidoreductase (deaminating), EC 1.4.1.18
   L-Lysine + H2O + NAD <=> Allysine + NADH + NH3 + H+  (cytosol)
   Genes: vhl:BME96_03055

Polycyclic aromatic hydrocarbon degradation
1. rxn03921, EC 1.2.1.-
   1-Hydroxy-2-naphthaldehyde + H2O + NAD <=> 1-Hydroxy-2-naphthoate + NADH + 2 H+  (cytosol)
   Genes: mgi:Mflv_0569

Steroid biosynthesis
1. Farnesyl-diphosphate:farnesyl-diphosphate farnesyltransferase, EC 2.5.1.-, 2.5.1.103, 2.5.1.21
   2 Farnesyldiphosphate => PPi + H+ + Presqualene diphosphate  (cytosol)
   Genes: spsy:AZE41_12340
2. SQS, EC 1.3.1.96, 2.5.1.21
   Presqualene diphosphate + NADPH => Supraene + NADP + PPi  (cytosol)
   Genes: spsy:AZE41_12340

superpathway of ergosterol biosynthesis I
1. Farnesyl-diphosphate farnesyltransferase, EC 2.5.1.21
   NADPH + 2 Farnesyldiphosphate => NADP + 2 PPi + H+ + Supraene  (cytosol)
   Genes: spsy:AZE41_12340

Butirosin and neomycin biosynthesis
1. FMNH2:NAD+ oxidoreductase, EC 1.5.1.-, 1.5.1.29, 1.5.1.39
   NAD + FMNH2 <=> NADH + FMN + H+  (cytosol)
   Genes: eta:ETA_14360 or bue:BRPE67_CCDS03520
2. FMN reductase, EC 1.5.1.-, 1.5.1.29, 1.5.1.38
   NADPH + FMN + H+ <=> NADP + FMNH2  (cytosol)
   Genes: eta:ETA_14360 or bcir:C2I06_23870 or arh:AHiyo8_35660

D-Arginine and D-ornithine metabolism
1. D-Arginine:2-oxoglutarate aminotransferase, EC 2.6.1.21
   D-Arginine + 2-Oxo acid <=> 2-Oxo-5-guanidinopentanoate + D-Amino acid  (cytosol)
   Genes: vir:X953_04800
2. D-Ornithine:2-oxoglutarate aminotransferase, EC 2.6.1.21
   D-Ornithine + 2-Oxo acid <=> 2-Oxo-5-aminovalerate + D-Amino acid  (cytosol)
   Genes: vir:X953_04800

lactose degradation II
1. 3-Ketolactose Hydrolase, EC 3.2.1.23
   3-Ketolactose + H2O <=> 3-Keto-beta-D-galactose + beta-D-Glucose  (cytosol)
   Genes: tsc:TSC_c19250

Glycosphingolipid biosynthesis - ganglio series
1. N-Acetyl-D-galactosaminyl-(N-acetylneuraminyl)-D-galactosyl-D- glucosylceramide N-acetylhexosaminohydrolase, EC 3.2.1.52
   GM2 + H2O <=> N-Acetyl-beta-D-galactosamine + GM3  (cytosol)
   Genes: vig:BKP57_05100

nitrate reduction I (denitrification)
1. Trans-Rxn0-239.Cp
   Nitrite [extracellular] + Nitrate [extracellular] <=> Nitrate [cytosol] + Nitrite [cytosol]

nitrite-dependent anaerobic methane oxidation
1. R09996
   2 NO <=> O2 + N2  (cytosol)

L-lysine biosynthesis I
1. Dihydrodipicolinic Acid Synthase, EC 4.2.1.52
   Pyruvate + L-Aspartate4-semialdehyde => 2 H2O + H+ + Dihydrodipicolinate  (cytosol)

nitrate reduction V (assimilatory)
1. Nitrite reductase (NAD(P)H), EC 1.7.1.4
   3 NADH-P-OR-NOP + 4 H+ + Nitrite <=> 3 NAD(P)+ + 2 H2O + NH3  (cytosol)

rubber biosynthesis
1. Farnesyl Diphosphate:Isopentenyl Diphosphate Farnesyl Cistransferase, EC 2.5.1.-
   Isopentenyldiphosphate + Farnesyldiphosphate => trans,trans,cis-Geranylgeranyl diphosphate + PPi + H+  (cytosol)

poly(ribitol phosphate) wall teichoic acid biosynthesis I (B. subtilis)
1. Udp-N-Acetyl-D-Mannosamine:N-Acetyl-Beta-D-Glucosaminyldiphosphoundecaprenol Beta-1,4-N-Acetylmannosaminyltransferase, EC 2.4.1.187
   Undecaprenyl diphospho N-acetyl-glucosamine + UDP-N-acetyl-D-mannosamine <=> N-Acetyl-beta-D-mannosaminyl-1,4-N-acetyl-D- glucosaminyldiphosphoundecaprenol + UDP  (cytosol)

iron reduction and absorption
1. RXN-9458.ce
   2 Fe2+ [extracellular] <=> 2 Fe2+ [cytosol]

L-proline biosynthesis II (from arginine)
1. L-Citrulline N5-carbamoyldihydrolase, EC 3.5.1.20
   H2O + 2 H+ + Citrulline <=> CO2 + NH3 + Ornithine  (cytosol)

nitrogen fixation II (flavodoxin)
1. Reduced Flavodoxin:Dinitrogen Oxidoreductase (Atp-Hydrolysing), EC 1.19.6.1
   6 Reduced-flavodoxins + H2O + ATP + 7 H+ + N2 <=> 6 Oxidized-flavodoxins + ADP + Phosphate + 2 NH3  (cytosol)

glycolate degradation II
1. RXN-1744
   H+ + 6 Glycolate => 4 H2O + 2 CO2 + Acetate + 2 Succinate  (cytosol)

archaetidylserine and archaetidylethanolamine biosynthesis
1. rxn45744_c
   16 Oxidized-ferredoxins + (2S)-2,3-bis{[(3R,7R,11R)-3,7,11,15-tetramethylhexadecyl]oxy}propyl phosphate <=> 2,3-Bis-O-(geranylgeranyl)glycerol 1-phosphate + 16 Reduced-ferredoxins + 16 H+  (cytosol)
2. rxn46348_c, EC 1.3.1.101
   8 NAD(P)+ + (2S)-2,3-bis{[(3R,7R,11R)-3,7,11,15-tetramethylhexadecyl]oxy}propyl phosphate <=> 8 H+ + 2,3-Bis-O-(geranylgeranyl)glycerol 1-phosphate + 8 NADH-P-OR-NOP  (cytosol)

pyoverdine I biosynthesis
1. rxn42091_c
   2 N5-formyl-N5-hydroxy-L-ornithine + 11 ATP + L-Glutamate + L-Lysine + L-Arginine + 2 L-Serine + L-Tyrosine + 2 L-Threonine + L-2,4-Diaminobutyrate <=> ferribactin + H2O + 11 PPi + 11 AMP + 22 H+  (cytosol)
2. RXN-11126
   2 N5-formyl-N5-hydroxy-L-ornithine + L-Glutamate + L-Lysine + L-Arginine + 2 L-Serine + L-Tyrosine + 2 L-Threonine + L-2,4-Diaminobutyrate <=> ferribactin + 12 H2O  (cytosol)